Terpenoid backbone biosynthesis in Prevotella nigrescens
Subsystem of 28133.90 (emmamglass/Bacterial_Pathogens_GENRE_Database), a genome-scale metabolic model of Prevotella nigrescens. It holds 12 reactions and 10 genes.
The model file names no subsystems; reactions are grouped by the subsystem or pathway that their identifiers have in BiGG, VMH, KEGG or MetaCyc, so a group may be only a fragment of its pathway.
Identifiers like pit:PIN17_0255 are KEGG genes, often of other species, which seem to stand in for this genome's matching genes.

1. Cdp-Me Kinase (rxn27525_c), EC 2.7.1.148
   4--cytidine5-diphospho-2-C-methyl-D-erythritol + ATP ⇌ 2-phospho-4--cytidine5-diphospho-2-C-methyl-D-erythritol + ADP + H+  (cytosol)
   Genes: pit:PIN17_0255

2. 2-C-methyl-D-erythritol 2,4-cyclodiphosphate synthase (rxn28646_c), EC 4.6.1.12
   2-C-methyl-D-erythritol2-4-cyclodiphosphate + CMP → 2-phospho-4--cytidine5-diphospho-2-C-methyl-D-erythritol  (cytosol)
   Genes: pit:PIN17_A0159

3. CAAX protease (rxn16686_c), EC 3.4.22.-, 3.4.24.84
   S-Farnesyl protein + H2O ⇌ Peptide + Protein C-terminal S-farnesyl-L-cysteine  (cytosol)
   Genes: cln:UPTC3659_0605

4. 1-Deoxy-D-xylulose-5-phosphate isomeroreductase (rxn19646_c), EC 1.1.1.267
   2-C-methyl-D-erythritol4-phosphate + NADP ⇌ 1-deoxy-D-xylulose5-phosphate + NADPH + H+  (cytosol)
   Genes: pit:PIN17_A0148

5. (E)-4-hydroxy-3-methylbut-2-en-1-yl-diphosphate:oxidized ferredoxin (rxn32619_c), EC 1.17.7.1
   2 H+ + 2-C-methyl-D-erythritol2-4-cyclodiphosphate + 2 Reducedferredoxin ⇌ H2O + 1-Hydroxy-2-methyl-2-butenyl 4-diphosphate + 2 Oxidizedferredoxin  (cytosol)
   Genes: pit:PIN17_A0569

6. (E)-4-hydroxy-3-methylbut-2-en-1-yl diphosphate reductase (rxn26481_c), EC 1.17.1.2
   1-Hydroxy-2-methyl-2-butenyl 4-diphosphate + NADH + H+ → H2O + NAD + DMAPP  (cytosol)
   Genes: piv:NCTC13079_00754 or pit:PIN17_A1862

7. (2E,6E)-farnesyl diphosphate synthetase (rxn38135_c), EC 2.5.1.1
   DMAPP + Isopentenyldiphosphate → PPi + H+ + Geranyldiphosphate  (cytosol)
   Genes: pit:PIN17_0225

8. (2E,6E)-farnesyl diphosphate synthase (rxn38104_c), EC 2.5.1.10
   Isopentenyldiphosphate + Geranyldiphosphate → Farnesyldiphosphate + PPi + H+  (cytosol)
   Genes: pit:PIN17_0225

9. Trans,Trans-Farnesyl-Diphosphate:Isopentenyl-Diphosphate Farnesyltranstransferase (rxn38099_c), EC 2.5.1.29
   Isopentenyldiphosphate + Farnesyldiphosphate → Geranylgeranyl diphosphate + PPi + H+  (cytosol)
   Genes: pit:PIN17_0225

10. (2E,6E)-Farnesyl-Diphosphate:Isopentenyl-Diphosphate Farnesyltranstransferase (Adding 5 Isopentenyl Units) (rxn09037_c), EC 2.5.1.90
   5 Isopentenyldiphosphate + Farnesyldiphosphate → 5 PPi + 5 H+ + Farnesylfarnesylgeraniol  (cytosol)
   Genes: pit:PIN17_A0529

11. (E)-4-hydroxy-3-methylbut-2-en-1-yl diphosphate reductase (rxn19956_c), EC 1.17.1.2
   NADPH + H+ + 1-Hydroxy-2-methyl-2-butenyl 4-diphosphate → H2O + NADP + Isopentenyldiphosphate  (cytosol)
   Genes: piv:NCTC13079_00754 or pit:PIN17_A1862

12. Di-Trans,Poly-Cis-Decaprenyl-Diphosphate:Isopentenyl-Diphosphate (rxn32376_c), EC 2.5.1.31
   trans,trans,cis-Geranylgeranyl diphosphate + 7 Isopentenyldiphosphate → 7 PPi + 7 H+ + Bactoprenyl diphosphate  (cytosol)
   Genes: pit:PIN17_A0683

Genes: pit:PIN17_0255, pit:PIN17_0225, pit:PIN17_A0159, pit:PIN17_A0683, cln:UPTC3659_0605, piv:NCTC13079_00754, pit:PIN17_A1862, pit:PIN17_A0148, pit:PIN17_A0529, pit:PIN17_A0569